mit1002_rast_omegga.mdl (wosnat/alteromonas_curation_feb2025): Folate biosynthesis
Organism: an organism or community that the file does not name
15 reactions and 12 genes.
The model file names no subsystems; reactions are grouped by the subsystem or pathway that their identifiers have in BiGG, VMH, KEGG or MetaCyc, so a group may be only a fragment of its pathway.

1. 5,6,7,8-tetrahydrobiopterin:NAD+ oxidoreductase, EC 1.6.99.7, 1.5.1.34
   NADH + H+ + Dihydrobiopterin <=> NAD + Tetrahydrobiopterin  (cytosol)
   Genes: 826_gene
   Rhea 32254; KEGG R01793; MetaNetX MNXR139064

2. 5,6,7,8-tetrahydrobiopterin:NADP+ oxidoreductase, EC 1.5.1.34
   NADPH + H+ + Dihydrobiopterin <=> NADP + Tetrahydrobiopterin  (cytosol)
   Genes: 826_gene
   Rhea 32250; KEGG R01794; MetaNetX MNXR139065

3. 4-amino-4-deoxychorismate pyruvate-lyase, EC 4.1.3.38
   ADC => Pyruvate + H+ + ABEE  (cytosol)
   Genes: 1667_gene
   Rhea 16204; KEGG R05553; MetaNetX MNXR95436

4. 2-amino-4-hydroxy-6-hydroxymethyl-7,8-dihydropteridine-diphosphate:4-aminobenzoate 2-amino-4-hydroxydihydropteridine-6-methenyltransferase, EC 2.5.1.15
   ABEE + 2-Amino-4-hydroxy-6-hydroxymethyl-7-8-dihydropteridinediphosphate => PPi + H+ + Dihydropteroate  (cytosol)
   Genes: 1789_gene or (721_gene and 3572_gene)
   Rhea 19950, 19952; KEGG R03067; MetaNetX MNXR138241, MNXR138353

5. 2-amino-4-hydroxy-6-hydroxymethyl-7,8-dihydropteridine:4-aminobenzoate 2-amino-4-hydroxydihydropteridine-6-methenyltransferase, EC 2.5.1.15
   ABEE + 6-hydroxymethyl dihydropterin <=> H2O + Dihydropteroate  (cytosol)
   Genes: 1789_gene or (721_gene and 3572_gene)
   Rhea 30890; KEGG R03066; MetaNetX MNXR139168, MNXR140386

6. GTP 8,9-hydrolase, EC 3.5.4.16
   H2O + GTP => Formamidopyrimidine nucleoside triphosphate  (cytosol)
   Genes: 3740_gene
   KEGG R00428; MetaNetX MNXR138935

7. formamidopyrimidine nucleoside triphosphate amidohydrolase, EC 3.5.4.16
   H2O + Formamidopyrimidine nucleoside triphosphate <=> Formate + H+ + 2,5-Diaminopyrimidine nucleoside triphosphate  (cytosol)
   Genes: 3740_gene
   KEGG R05046; MetaNetX MNXR138945

8. 2,5-Diaminopyrimidine nucleoside triphosphate mutase, EC 3.5.4.16
   2,5-Diaminopyrimidine nucleoside triphosphate <=> 2,5-Diamino-6-(5'-triphosphoryl-3',4'-trihydroxy-2'-oxopentyl)- amino-4-oxopyrimidine  (cytosol)
   Genes: 3740_gene
   KEGG R05048; MetaNetX MNXR105383

9. 2-Amino-4-hydroxy-6-(erythro-1,2,3-trihydroxypropyl) dihydropteridine triphosphate hydrolase, EC 3.5.4.16
   2,5-Diamino-6-(5'-triphosphoryl-3',4'-trihydroxy-2'-oxopentyl)- amino-4-oxopyrimidine => H2O + 7,8-Dihydroneopterin 3'-triphosphate  (cytosol)
   Genes: 3740_gene or 1893_gene
   KEGG R04639; MetaNetX MNXR105370

10. Dihydroneopterin triphosphate pyrophosphatase, EC 3.6.1.67, 3.6.1.-
   H2O + 7,8-Dihydroneopterin 3'-triphosphate => PPi + 2 H+ + Dihydroneopterin phosphate  (cytosol)
   Genes: 1290_gene
   Rhea 25305, 25303; KEGG R04638; MetaNetX MNXR97680

11. 2-Amino-4-hydroxy-6-(erythro-1,2,3-trihydroxypropyl) dihydropteridine triphosphate phosphohydrolase (alkaline optimum), EC 3.1.3.1
   3 H2O + 7,8-Dihydroneopterin 3'-triphosphate => 3 Phosphate + 3 H+ + Dihydroneopterin  (cytosol)
   Genes: 3489_gene
   KEGG R04620; MetaNetX MNXR139295

12. 2-amino-4-hydroxy-6-(D-erythro-1,2,3-trihydroxypropyl)-7,8-dihydropteridine glycolaldehyde-lyase, EC 4.1.2.25
   Dihydroneopterin <=> Glycolaldehyde + 6-hydroxymethyl dihydropterin  (cytosol)
   Genes: 720_gene
   Rhea 10543, 10541; KEGG R03504; MetaNetX MNXR125603

13. ATP:2-amino-4-hydroxy-6-hydroxymethyl-7,8-dihydropteridine 6'-pyrophosphotransferase, EC 2.7.6.3
   ATP + 6-hydroxymethyl dihydropterin => AMP + H+ + 2-Amino-4-hydroxy-6-hydroxymethyl-7-8-dihydropteridinediphosphate  (cytosol)
   Genes: 721_gene and 3572_gene
   Rhea 11415, 11413; KEGG R03503; MetaNetX MNXR100694, MNXR141999

14. 7,8-dihydroneopterin 3'-triphosphate acetaldehyde-lyase (6-carboxy-5,6,7,8-tetrahydropterin and triphosphate-forming), EC 4.1.2.50
   H2O + 7,8-Dihydroneopterin 3'-triphosphate <=> H+ + Acetaldehyde + Triphosphate + 2-amino-4-oxo-3,4,5,6,7,8-hexahydropteridine-6-carboxylate  (cytosol)
   Genes: 1905_gene
   Rhea 27967, 27969; KEGG R09959; MetaNetX MNXR95095

15. 6-carboxy-5,6,7,8-tetrahydropterin ammonia-lyase, EC 4.3.99.3
   H+ + 2-amino-4-oxo-3,4,5,6,7,8-hexahydropteridine-6-carboxylate => NH3 + 2-amino-4-oxo-4,7-dihydro-3H-pyrrolo[2,3-d]pyrimidine-5-carboxylate  (cytosol)
   Genes: 1225_gene
   Rhea 27975; KEGG R10002; MetaNetX MNXR96522